One subsystem of Pseudomonas_putida_KT2440_SEED_model (yw595/SEED), a genome-scale metabolic model of Pseudomonas putida KT2440: 8 reactions and 10 genes.

- Chorismate -> Pyruvate + 4-Hydroxybenzoate in the cytosol. chorismate pyruvate-lyase (4-hydroxybenzoate-forming) (EC 4.1.3.40), encoded by peg.5248.
- 4-Hydroxybenzoate + Farnesylfarnesylgeraniol -> PPi + 3-Octaprenyl-4-hydroxybenzoate in the cytosol. Hydroxybenzoate octaprenyltransferase (EC 2.5.1.-), encoded by peg.5249.
- H+ + 3-Octaprenyl-4-hydroxybenzoate -> CO2 + 2-Octaprenylphenol in the cytosol. Octaprenyl-hydroxybenzoate decarboxylase (EC 4.1.1.-), encoded by (peg.5144) or (peg.541).
- NADPH + O2 + H+ + 2-Octaprenylphenol -> H2O + NADP + 2-Octaprenyl-6-hydroxyphenol in the cytosol. rxn03394 (EC 1.14.13.-), encoded by peg.5527.
- S-Adenosyl-L-methionine + 2-Octaprenyl-6-hydroxyphenol <-> S-Adenosyl-homocysteine + H+ + 2-Octaprenyl-6-methoxyphenol in the cytosol. 2-octaprenyl-6-hydroxyphenol methylase (EC 2.1.1.64), encoded by peg.1751.
- O2 + 2-Octaprenyl-6-methoxyphenol -> H2O + 2-Octaprenyl-6-methoxy-1,4-benzoquinone in the cytosol. 2-octaprenyl-6-methoxyphenol hydroxylase, encoded by peg.5130.
- S-Adenosyl-L-methionine + 2-Octaprenyl-6-methoxy-1,4-benzoquinone -> S-Adenosyl-homocysteine + H+ + 2-Octaprenyl-3-methyl-6-methoxy-1,4-benzoquinone in the cytosol. rxn03397 (EC 2.1.1.-), encoded by peg.4943.
- NADPH + O2 + 2-Octaprenyl-3-methyl-6-methoxy-1,4-benzoquinone -> H2O + NADP + 2-Octaprenyl-3-methyl-5-hydroxy-6-methoxy-1,4-benzoquinone in the cytosol. 2-Octaprenyl-3-methyl-6-methoxy-1,4-benzoquinone ,NADPH2:oxygen (EC 1.14.13.-), encoded by (peg.423) or (peg.5128).

Genes: peg.5248, peg.423, peg.5128, peg.5144, peg.541, peg.1751, peg.5527, peg.5130, peg.4943, peg.5249

Subsystem: Ubiquinone Biosynthesis